AGORA2 Helicobacter pylori Hp P 15: Reactions with no subsystem
Organism: Helicobacter pylori Hp P 15
1 reaction.

reaction | equation | compartment | EC | gene rule | PMID
bio1 | 0.0030965 10-Formyltetrahydrofolate + 0.0030965 2-Demethylmenaquinone 8 + 0.0030965 5-Methyltetrahydrofolate + 0.0030965 acyl carrier protein + 0.025011 Peptidoglycan polymer (n subunits) + 0.0030965 Adenosylcobalamin + 0.42793 L-alanine + 0.0030965 S-Adenosyl-L-methionine + 0.2467 L-arginine + 0.20083 L-asparagine + 0.20083 L-aspartate + 40.1102 ATP + 0.0030965 calcium(2+) + 0.0030965 Chloride + 0.010648 cardiolipin (tetraoctadecanoyl, n-C18:0) + 0.010648 cardiolipin (14-methyl-hexadecanoyl, anteiso-C17) + 0.010648 cardiolipin (15-methyl-hexadecanoyl, iso-C17) + 0.0030965 CoA + 0.0030965 Co2+ + 0.025011 core oligosaccharide lipid A + 0.084104 CTP + 0.0030965 Cu2+ + 0.076147 L-cysteine + 0.019579 dATP + 0.012465 dCTP + 0.012465 dGTP + DNA replication + 0.02504 dTDP-L-rhamnose + 0.019579 dTTP + 0.0030965 FAD + 0.0030965 Fe2+ + 0.0030965 Fe3+ + 0.21909 L-glutamine + 0.21909 L-glutamate + 0.50987 Glycine + 0.0030965 Reduced glutathione + 0.13541 GTP + 35.5403 H2O + 0.079264 L-histidine + 0.2418 L-isoleucine + 0.0030965 potassium + 0.02504 KDO(2)-lipid IV(A) with laurate + 0.37539 L-leucine + 0.28544 L-lysine + 0.1278 L-methionine + 0.0030965 magnesium + 0.0030965 Mn2+ + 0.0030965 Menaquinone 8 + 0.0030965 NAD+ + 0.0030965 NADP+ + 0.010648 phosphatidylethanolamine (dioctadecanoyl, n-C18:0) + 0.010648 Phosphatidylethanolamine (14-methyl-hexadecanoyl, anteiso-C17) + 0.010648 Phosphatidylethanolamine (15-methyl-hexadecanoyl, iso-C17) + 0.010648 Phosphatidylglycerol (dioctadecanoyl, n-C18:0) + 0.010648 Phosphatidylglycerol (14-methyl-hexadecanoyl, anteiso-C17) + 0.010648 Phosphatidylglycerol (15-methyl-hexadecanoyl, iso-C17) + 0.15452 L-phenylalanine + 0.0030965 Protoheme + 0.18435 L-proline + Protein biosynthesis + 0.0030965 Putrescine + 0.0030965 Pyridoxal 5-phosphate + 0.0030965 Ubiquinone-8 + 0.0030965 Riboflavin + RNA transcription + 0.17946 L-serine + 0.0030965 Siroheme + 0.0030965 sulfate + 0.0030965 Spermidine + 0.0030965 5,6,7,8-Tetrahydrofolate + 0.0030965 Thiamine diphosphate + 0.21107 L-threonine + 0.047202 L-tryptophan + 0.12068 L-tyrosine + 0.025011 Undecaprenyl diphosphate + 0.090832 UTP + 0.35223 L-valine + 0.0030965 Zinc -> 0.025011 Peptidoglycan polymer (n-1 subunits) + 40 ADP + 0.0030965 apoprotein + Produced biomass + 0.0030965 Cobinamide + 0.0030965 5,6-Dimethylbenzimidazole + 40 H+ + 39.9969 phosphate + 0.48461 Diphosphate | cytoplasm | - | - | -